One subsystem of GintestinalisAssemblageBGS (maureencarey/paradigm), a genome-scale metabolic model of an organism or community that the file does not name: 3 reactions and 1 gene.
The model file names no subsystems; reactions are grouped by the subsystem or pathway that their identifiers have in BiGG, VMH, KEGG or MetaCyc, so a group may be only a fragment of its pathway.

- 4-Methyl-2-oxopentanoate + CoA + NAD+ → CO2 + Isovaleryl-CoA + NADH in the cytosol. 2-oxoisovalerate dehydrogenase (acylating; 4-methyl-2-oxopentaoate) (EC 1.2.1.25), encoded by GL50581_2357-t26_1-p1.
- 3-Methyl-2-oxobutanoate + CoA + NAD+ → CO2 + Isobutyryl-CoA + NADH in the cytosol. 2-oxoisovalerate dehydrogenase (acylating; 3-methyl-2-oxobutanoate) (EC 1.2.1.25), encoded by GL50581_2357-t26_1-p1.
- (S)-3-Methyl-2-oxopentanoate + CoA + NAD+ → 2-Methylbutanoyl-CoA + CO2 + NADH in the cytosol. 2-oxoisovalerate dehydrogenase (acylating; 3-methyl-2-oxopentanoate) (EC 1.2.1.25), encoded by GL50581_2357-t26_1-p1.

Subsystem: Valine, leucine and isoleucine degradation